SA_300T_an (abzuniga22/gem3): Lipopolysaccharide Biosynthesis / Recycling
Organism: an organism or community that the file does not name
3 reactions and 2 genes.
The model file names no subsystems; reactions are grouped by the subsystem or pathway that their identifiers have in BiGG, VMH, KEGG or MetaCyc, so a group may be only a fragment of its pathway.

- ATP + D-Glycero-D-manno-heptose 7-phosphate => H+ + ADP + D-Glycero-D-manno-heptose 1,7-bisphosphate in the cytosol. D-glycero-D-manno-heptose 7-phosphate kinase, encoded by USA300HOU_0661.
- H2O + D-Glycero-D-manno-heptose 1,7-bisphosphate => Phosphate + D-Glycero-D-manno-heptose 1-phosphate in the cytosol. D-glycero-D-manno-heptose 1,7-bisphosphate phosphatase, encoded by USA300HOU_0549.
- H+ + ATP + D-Glycero-D-manno-heptose 1-phosphate => Diphosphate + ADP-D-glycero-D-manno-heptose in the cytosol. D-glycero-D-manno-hepose 1-phosphate adenyltransferase (EC 2.7.7.70), encoded by USA300HOU_0661.